MEintmetabat1091Balanced (celawson87/reverseEcology): Succinate dehydrogenase
Organism: an organism or community that the file does not name
4 reactions and 3 genes.

1. cytochrome oxidase bd (menaquinol-8: 2 protons) (rxn10806)
   2 H+ [cytoplasm] + Menaquinol 8 [cytoplasm] + 0.5 O2 [cytoplasm] -> H2O [cytoplasm] + Menaquinone 8 [cytoplasm] + 2 H+ [extracellular]
   Genes: kb|g.236095.CDS.1625

2. succinate dehyrdogenase (rxn10126)
   Ubiquinone-8 + FADH2 -> Ubiquinol-8 + FAD  (cytoplasm)
   Genes: kb|g.236095.CDS.1627 and kb|g.236095.CDS.1626

3. cytochrome oxidase bo3 (ubiquinol-8: 2.5 protons) (rxn10113)
   2.5 H+ [cytoplasm] + 0.5 O2 [cytoplasm] + Ubiquinol-8 [cytoplasm] -> H2O [cytoplasm] + 2.5 H+ [extracellular] + Ubiquinone-8 [cytoplasm]
   Genes: unknown genes and kb|g.236095.CDS.1625 and unknown genes

4. Succinate:(acceptor) oxidoreductase (rxn00288), EC 1.3.99.1
   Succinate + FAD -> Fumarate + FADH2  (cytoplasm)
   Genes: kb|g.236095.CDS.1627 and unknown gene and kb|g.236095.CDS.1626